Carbapenem biosynthesis - Synechocystis sp. IPPAS B-1465
KEGG pathway syo00332
Organism: Synechocystis sp. IPPAS B-1465 (Prokaryotes > Bacteria > Cyanobacteriota > Synechocystis)
Projected from a reference pathway through KEGG orthologs, so not all of it need apply to this organism.
Class: Metabolism > Biosynthesis of other secondary metabolites

Carbapenems are broad-spectrum beta-lactam antibiotics, which are often considered as the antibiotics of last resort. A naturally occurring carbapenem, thienamycin, was first discovered in Streptomyces cattleya. This diagram shows how a simple carbapenem, carbapenem-3-carboxylate, is synthesized from malonyl-CoA and pyrroline-5-carboxylate. For structurally complex carbapenems, such as thienamycin, olivanic acid, epi-thienamycin and carbapenems of the OA-6129 group, uncertainty remains about the mechanism and timing for the inversion of the C-5 carbapenam bridgehead, the desaturation of the C-2/C-3 bond and the attachment of the C-2 and C-6 side chains.

Reactions:
  L-Glutamate => L-Glutamyl 5-phosphate. ATP + L-Glutamate <=> ADP + L-Glutamyl 5-phosphate (R00239, EC 2.7.2.11). Catalysed by glutamate 5-kinase: proB (C7I86_02690).
  L-Glutamyl 5-phosphate => L-Glutamate 5-semialdehyde. L-Glutamate 5-semialdehyde + Orthophosphate + NADP+ <=> L-Glutamyl 5-phosphate + NADPH + H+ (R03313, EC 1.2.1.41). Catalysed by glutamate-5-semialdehyde dehydrogenase: C7I86_12255, proA (C7I86_12740).
